Cardiolipin Biosynthesis CL(8:0/a-13:0/14:0/i-17:0) (SMP0347319)

Organism: Homo sapiens
Category: Metabolite Pathway / Metabolic

Reactions among these elements
1. Dihydroxyacetone phosphate + NADH => Glycerol 3-phosphate + NAD; catalyst: Glycerol-3-phosphate dehydrogenase [NAD(+)], cytoplasmic (GPD1)
2. Octanoyl-CoA + Glycerol 3-phosphate => Coenzyme A + LysoPA(8:0/0:0); catalyst: Glycerol-3-phosphate acyltransferase (GPAM)
3. LysoPA(8:0/0:0) + Anteisotridecanoyl-CoA => Coenzyme A + PA(8:0/a-13:0); catalyst: 1-Acyl-sn-glycerol-3-phosphate acyltransferase epsilon

Proteins
Glycerol-3-phosphate dehydrogenase [NAD(+)], cytoplasmic (GPD1, P21695); 1-Acyl-sn-glycerol-3-phosphate acyltransferase epsilon (AGPAT5, Q9NUQ2); Phosphatidate cytidylyltransferase 2 (CDS2, O95674); CDP-diacylglycerol--glycerol-3-phosphate 3-phosphatidyltransferase, mitochondrial (PGS1, Q32NB8); Phosphatidylglycerophosphatase and protein-tyrosine phosphatase 1 (PTPMT1, Q8WUK0); Cardiolipin synthase (CRLS1, Q9UJA2); Glycerol-3-phosphate acyltransferase

Genes in the diagram
GPAM

Metabolites
Anteisotridecanoyl-CoA; Coenzyme A; Cytidine monophosphate; Cytidine triphosphate; Dihydroxyacetone phosphate; Glycerol 3-phosphate; Hydrogen Ion; LysoPA(8:0/0:0); NAD; NADH; Octanoyl-CoA; PA(8:0/a-13:0); PG(16:0/16:0); Phosphate; Pyrophosphate; Water

Description
Cardiolipin (CL) is an important component of the inner mitochondrial membrane where it constitutes about 20% of the total lipid composition. It is essential for the optimal function of numerous enzymes that are involved in mitochondrial energy metabolism (Wikipedia). Cardiolipin biosynthesis occurs mainly in the mitochondria, but there also exists an alternative synthesis route for CDP-diacylglycerol that takes place in the endoplasmic reticulum. This second route may supplement this pathway. All membrane-localized enzymes are coloured dark green in the image. First, dihydroxyacetone phosphate (or glycerone phosphate) from glycolysis is used by the cytosolic enzyme glycerol-3-phosphate dehydrogenase [NAD(+)] to synthesize sn-glycerol 3-phosphate. Second, the mitochondrial outer membrane enzyme glycerol-3-phosphate acyltransferase esterifies an acyl-group to the sn-1 position of sn-glycerol 3-phosphate to form 1-acyl-sn-glycerol 3-phosphate (lysophosphatidic acid or LPA). Third, the enzyme 1-acyl-sn-glycerol-3-phosphate acyltransferase converts LPA into phosphatidic acid (PA or 1,2-diacyl-sn-glycerol 3-phosphate) by esterifying an acyl-group to the sn-2 position of the glycerol backbone. PA is then transferred to the inner mitochondrial membrane to continue cardiolipin synthesis. Fourth, magnesium-dependent phosphatidate cytidylyltransferase catalyzes the conversion of PA into CDP-diacylglycerol. Fifth, CDP-diacylglycerol--glycerol-3-phosphate 3-phosphatidyltransferase synthesizes phosphatidylglycerophosphate (PGP). Sixth, phosphatidylglycerophosphatase and protein-tyrosine phosphatase dephosphorylates PGP to form phosphatidylglycerol (PG). Last, cardiolipin synthase catalyzes the synthesis of cardiolipin by transferring a phosphatidyl group from a second CDP-diacylglycerol to PG. It requires a divalent metal cation cofactor.

References
PMID 16678169, PMID 21173190, PMID 22409430, PMID 18238778, PMID 16460752, PMID 24549054, PMID 7772607, PMID 14702039, PMID 17974005